One subsystem of SRR9222354.asm1 (Gibbons-Lab/2021_microbiome_course_data), a genome-scale metabolic model of an organism or community that the file does not name: 11 reactions and 10 genes.
The model file names no subsystems; reactions are grouped by the subsystem or pathway that their identifiers have in BiGG, VMH, KEGG or MetaCyc, so a group may be only a fragment of its pathway.

reaction | equation | compartment | EC | gene rule | PMID
AAAN | Acetaldehyde + Acetyl-CoA + H+ + NADH <-> S-acetoin + CoA + NAD+ | cytosol | - | - | -
Alcohol dehydrogenase (butanol) NADP depnedent | Butanol + NADP+ -> Butanal + H+ + NADPH | cytosol | 1.1.1.-, 1.1.1.1, 1.1.1.188, 1.1.1.2, 1.1.1.21 | k79_39_14 | -
Butanol synthase | Butanal + H+ + NADH <-> 1-Butanol + NAD+ | cytosol | 1.1.1.- | k79_109_3 or k79_110_17 or k79_113_32 or k79_36_17 or k79_39_14 or k79_91_69 | -
Butanol synthase (NADPH) | Butanal + H+ + NADPH -> 1-Butanol + NADP+ | cytosol | 1.1.1.-, 1.1.1.1, 1.1.1.188, 1.1.1.2, 1.1.1.21 | k79_113_32 or k79_32_67 | -
BNOCA | Butanoyl-CoA + H+ + NADPH -> Butanal + CoA + NADP+ | cytosol | - | k79_113_32 | -
Butyryl-coA reductase (NADH) | Butanoyl-CoA + H+ + NADH -> Butanal + CoA + NAD+ | cytosol | 1.2.1.10, 1.2.1.57, 1.2.1.87 | k79_113_32 | -
HCO3 equilibration reaction | CO2 + H2O <-> H+ + Bicarbonate | cytosol | 4.2.1.1 | k79_83_54 (can also be spontaneous) | -
Phosphate butyryltransferase | Butanoyl-CoA + Phosphate <-> Butanoyl phosphate + CoA | cytosol | 2.3.1.19 | k79_83_28 | -
ACTD_1 | Diacetyl + NADH + H+ -> R Acetoin + NAD+ | cytosol | - | k79_93_226 | -
Acetoin dehydrogenase | R Acetoin + NADP+ -> Diacetyl + H+ + NADPH | cytosol | - | - | -
SAOR | Diacetyl + NADH + H+ -> S-acetoin + NAD+ | cytosol | - | k79_93_226 | -

Genes: k79_93_226, k79_39_14, k79_113_32, k79_109_3, k79_110_17, k79_36_17, k79_91_69, k79_32_67, k79_83_54, k79_83_28

Subsystem: Butanoate metabolism